One subsystem of 267747.3 (emmamglass/PATHGENN), a genome-scale metabolic model of Cutibacterium acnes KPA171202: 10 reactions and 18 genes.
The model file names no subsystems; reactions are grouped by the subsystem or pathway that their identifiers have in BiGG, VMH, KEGG or MetaCyc, so a group may be only a fragment of its pathway.
Gene identifiers with a prefix, such as pac:PPA1347, appear to be sequence matches in KEGG and can belong to other species.

- N-Succinyl-L-2,6-diaminopimelate + 2-Oxoglutarate ⇌ N-Succinyl-L-2-amino-6-oxopimelate + L-Glutamate in the cytosol. N-Succinyl-L-2,6-Diaminoheptanedioate:2-Oxoglutarate Amino-Transferase (EC 2.6.1.17), encoded by pac:PPA1347.
- L-2-Aminoadipate + 2-Oxoglutarate ⇌ L-Glutamate + 2-Oxoadipate in the cytosol. 2-Aminoadipic Aminotransferase (EC 2.6.1.39), encoded by dze:Dd1591_4054 or dgi:Desgi_0526 or sci:B446_21065 or pak:HMPREF0675_5416.
- H2O + Succinyl-CoA + tetrahydrodipicolinate ⇌ N-Succinyl-L-2-amino-6-oxopimelate + CoA in the cytosol. Succinyl-Coa:2,3,4,5-Tetrahydropyridine-2,6-Dicarboxylate N-Succinyltransferase (EC 2.3.1.117), encoded by pac:PPA0630.
- N-Succinyl-L-2,6-diaminopimelate + H2O ⇌ LL-2,6-Diaminopimelate + Succinate in the cytosol. N-Succinyl-LL-2,6-diaminoheptanedioate amidohydrolase (EC 3.5.1.18), encoded by pac:PPA0636 or sagi:MSA_17660 or hgi:ABY42_18025.
- LL-2,6-Diaminopimelate ⇌ meso-2,6-Diaminopimelate in the cytosol. DAPE (EC 5.1.1.7), encoded by pac:PPA1020.
- meso-2,6-Diaminopimelate + UDP-N-acetylmuramoyl-L-alanyl-D-glutamate + ATP → UDP-N-acetylmuramoyl-L-alanyl-D-gamma-glutamyl-meso-2-6-diaminopimelate + ADP + Phosphate + H+ in the cytosol. Udp-N-Acetylmuramoyl-L-Alanyl-D-Glutamate:(L)-Meso-2,6-Diaminoheptanedioate Gamma-Ligase (Adp-Forming) (EC 6.3.2.13), encoded by mll:B1R94_11220 or pac:PPA0753 or smur:BWP33_05770.
- Ala-Ala + UDP-N-acetylmuramoyl-L-alanyl-D-gamma-glutamyl-meso-2-6-diaminopimelate + ATP ⇌ UDP-N-acetylmuramoyl-L-alanyl-D-glutamyl-6-carboxy-L-lysyl-D-alanyl- D-alanine + ADP + Phosphate + H+ in the cytosol. UDP-N-acetylmuramoyl-L-alanyl-D-glutamyl-meso-2,6-diaminopimeloyl-D-alanyl-D-alanine synthetase (EC 6.3.2.10, 6.3.2.15), encoded by net:Neut_0907 or pac:PPA0754.
- H+ + meso-2,6-Diaminopimelate → L-Lysine + CO2 in the cytosol. DAP-decarboxylase (EC 4.1.1.20), encoded by pac:PPA1259 or odi:ODI_R2449.
- tetrahydrodipicolinate + NAD ⇌ Dihydrodipicolinate + NADH + H+ in the cytosol. (S)-2,3,4,5-tetrahydropyridine-2,6-dicarboxylate:NAD(P)+ oxidoreductase (EC 1.3.1.26), encoded by pac:PPA1470.
- NADP + tetrahydrodipicolinate ⇌ NADPH + H+ + Dihydrodipicolinate in the cytosol. (S)-2,3,4,5-tetrahydropyridine-2,6-dicarboxylate:NAD(P)+ oxidoreductase (EC 1.3.1.26), encoded by pac:PPA1470.

Genes: pac:PPA1347, pac:PPA0636, sagi:MSA_17660, hgi:ABY42_18025, net:Neut_0907, pac:PPA0754, mll:B1R94_11220, pac:PPA0753, smur:BWP33_05770, pac:PPA1470, dze:Dd1591_4054, dgi:Desgi_0526, sci:B446_21065, pak:HMPREF0675_5416, pac:PPA1259, odi:ODI_R2449, pac:PPA0630, pac:PPA1020

Subsystem: Lysine biosynthesis